Porphyrin and chlorophyll metabolism in Helicobacter pylori 26695
Subsystem of 85962.8 (emmamglass/Bacterial_Pathogens_GENRE_Database), a genome-scale metabolic model of Helicobacter pylori 26695. It holds 19 reactions and 22 genes.
The model file names no subsystems; reactions are grouped by the subsystem or pathway that their identifiers have in BiGG, VMH, KEGG or MetaCyc, so a group may be only a fragment of its pathway.
Gene identifiers with a prefix, such as hpy:HP0376, appear to be sequence matches in KEGG and can belong to other species.

1. FCLT (rxn30378_c), EC 4.99.1.1
   Protoporphyrin + Fe2+ <-> Heme + 2 H+  (cytosol)
   Genes: hpy:HP0376

2. Magnesium-protoporphyrin IX chelatase (rxn38539_c), EC 6.6.1.1
   Mg + H2O + ATP + Protoporphyrin <-> Mg-protoporphyrin IX + ADP + Phosphate + 3 H+  (cytosol)
   Genes: stq:Spith_1491

3. S-Adenosyl-L-Methionine:Cobalt-Precorrin-5B (C1)-Methyltransferase (rxn07587_c), EC 2.1.1.195
   Cobalt-precorrin 5B + S-Adenosyl-L-methionine <-> Cobalt-precorrin 6 + S-Adenosyl-homocysteine + H+  (cytosol)
   Genes: fpra:CG447_11805 or fpa:FPR_29210 or pth:PTH_0951

4. rxn07588 (rxn07588_c), EC 2.1.1.-, 2.1.1.132
   S-Adenosyl-L-methionine + Cobalt-precorrin 6B <-> Cobalt-precorrin 7 + S-Adenosyl-homocysteine + H+  (cytosol)
   Genes: pbq:C3V37_02295

5. RXN-10642 (rxn35415_c), EC 4.1.1.37
   UroporphyrinogenI + 4 H+ -> CoproporphyrinogenI + 4 CO2  (cytosol)
   Genes: heo:C694_03125

6. rxn11665 (rxn11665_c)
   Mg-Protoporphyrin IX 13-monomethyl ester + H2O + A <-> 13(1)-Hydroxy-Mg-protoporphyrin IX 13-monomethyl ester + AH2  (cytosol)
   Genes: eac:EAL2_c06740 or dti:Desti_0268 or mxa:MXAN_4597

7. rxn11666 (rxn11666_c)
   13(1)-Hydroxy-Mg-protoporphyrin IX 13-monomethyl ester + A <-> 13(1)-Oxo-Mg-protoporphyrin IX 13-monomethyl ester + AH2  (cytosol)
   Genes: eac:EAL2_c06740 or dti:Desti_0268 or mxa:MXAN_4597

8. rxn11667 (rxn11667_c)
   13(1)-Oxo-Mg-protoporphyrin IX 13-monomethyl ester + A <-> Divinylprotochlorophyllide + AH2  (cytosol)
   Genes: eac:EAL2_c06740 or dti:Desti_0268 or mxa:MXAN_4597

9. CobT (rxn38087_c), EC 2.4.2.21
   Dimethylbenzimidazole + Nicotinate ribonucleotide <-> alpha-Ribazole 5'-phosphate + H+ + Niacin  (cytosol)
   Genes: bpsa:BBU_1201

10. Ferroxidase, Iron Ii:Oxygen Oxidoreductase (rxn31826_c), EC 1.16.3.1
   O2 + 4 H+ + 4 Fe2+ <-> 4 fe3 + 2 H2O  (cytosol)
   Genes: saci:Sinac_7157

11. Anaerobic Cobalt Chelatase (rxn37661_c), EC 4.99.1.3
   Co2+ + Sirohydrochlorin <-> Cobalt-precorrin 2 + 2 H+  (cytosol)
   Genes: kal:KALB_1452

12. Glutamate--Trna Ligase (rxn32256_c), EC 6.1.1.17, 6.1.1.24
   tRNA-Glu + ATP + L-Glutamate <-> L-Glutamyl-tRNA-Glu + PPi + AMP + H+  (cytosol)
   Genes: hpy:HP0476 or hpy:HP0643

13. L-Glutamate-Semialdehyde: Nadp+ Oxidoreductase(L-Glutamyl-Trna(Glu)-Forming) (rxn32128_c), EC 1.2.1.70
   NADPH + H+ + L-Glutamyl-tRNA-Glu <-> L-Glutamate1-semialdehyde + NADP + tRNA-Glu  (cytosol)
   Genes: hpy:HP0239

14. (S)-4-Amino-5-oxopentanoate 4,5-aminomutase (rxn38136_c), EC 5.4.3.8
   L-Glutamate1-semialdehyde <-> 5-Aminolevulinate  (cytosol)
   Genes: hpy:HP0306

15. 5-Aminolevulinate hydro-lyase(adding 5-aminolevulinate and (rxn28081_c), EC 4.2.1.24
   2 5-Aminolevulinate -> 2 H2O + H+ + Porphobilinogen  (cytosol)
   Genes: hpy:HP0163

16. (4-[2-carboxyethyl]-3-[carboxymethyl]pyrrol-2-yl)methyltransferase (hydrolysing) (rxn30743_c), EC 2.5.1.61, 4.3.1.8
   4 Porphobilinogen + H2O -> 4 NH3 + Hydroxymethylbilane  (cytosol)
   Genes: hpy:HP0237

17. Hydroxymethylbilane hydro-lyase(cyclizing) (rxn31104_c), EC 4.2.1.75
   Hydroxymethylbilane <-> UroporphyrinogenIII + H2O  (cytosol)
   Genes: hpy:HP1224

18. Uroporphyrinogen Iii Decarboxylase (rxn27432_c), EC 4.1.1.37
   4 H+ + UroporphyrinogenIII -> 4 CO2 + CoproporphyrinogenIII  (cytosol)
   Genes: heo:C694_03125

19. Coproporphyrinogen-Iii:S-Adenosyl-L-Methionine Oxidoreductase(Decarboxylating) (rxn32318_c), EC 1.3.98.3, 1.3.99.22
   CoproporphyrinogenIII + 2 S-Adenosyl-L-methionine <-> 2 L-Methionine + ProtoporphyrinogenIX + 2 5'-Deoxyadenosine + 2 CO2  (cytosol)
   Genes: heb:U063_0121 or hpy:HP0665